A KEGG organism pathway
Organism: Burkholderia pseudomallei 1710b (Prokaryotes > Bacteria > Betaproteobacteria > Burkholderia) (part 3 of 3)
The steps and any description are KEGG's general ones. This genome's genes are matched to them by orthology.

Further reactions
- D-Fructose 1-phosphate <=> Glycerone phosphate. D-Fructose 1-phosphate <=> Glycerone phosphate + D-Glyceraldehyde (R02568, EC 4.1.2.13). Catalysed by fructose-bisphosphate aldolase, class II: fba.
- D-Glucose 1-phosphate <=> alpha-D-Glucose. D-Glucose 1-phosphate + H2O <=> alpha-D-Glucose + Orthophosphate (R00947, EC 3.1.3.10). Catalysed by glucose-1-phosphatase: BURPS1710b_A0436.
- alpha-D-Glucose <=> beta-D-Glucose (R01602, EC 5.1.3.3). Catalysed by aldose 1-epimerase: BURPS1710b_3479.
- D-Glucono-1,5-lactone <=> D-Gluconic acid. D-Glucono-1,5-lactone + H2O <=> D-Gluconic acid (R01519, EC 3.1.1.17). Catalysed by gluconolactonase: BURPS1710b_A1542.
- beta-D-Glucose <=> beta-D-Glucose 6-phosphate. ATP + beta-D-Glucose <=> ADP + beta-D-Glucose 6-phosphate (R01600, EC 2.7.1.2). Catalysed by glucokinase: glk (BURPS1710b_3090).
- alpha-D-Glucose <=> alpha-D-Glucose 6-phosphate. ATP + alpha-D-Glucose <=> ADP + alpha-D-Glucose 6-phosphate (R01786, EC 2.7.1.2). Catalysed by glucokinase: glk.
- D-Glucose 1-phosphate <=> alpha-D-Glucose 6-phosphate (R00959, EC 5.4.2.2). Catalysed by phosphomannomutase / phosphoglucomutase: BURPS1710b_3143.
- Butanal <=> Butanoyl-CoA. Butanal + CoA + NAD+ <=> Butanoyl-CoA + NADH + H+ (R01172, EC 1.2.1.10). Catalysed by acetaldehyde dehydrogenase: mhpF.
- Butanoyl-CoA <=> Crotonoyl-CoA. Butanoyl-CoA + NAD+ <=> Crotonoyl-CoA + NADH + H+ (R01171, EC 1.3.1.44). Catalysed by enoyl-[acyl-carrier protein] reductase / trans-2-enoyl-CoA reductase (NAD+): BURPS1710b_1803.
- myo-Inositol <=> 2,4,6/3,5-Pentahydroxycyclohexanone. myo-Inositol + NAD+ <=> 2,4,6/3,5-Pentahydroxycyclohexanone + NADH + H+ (R01183, EC 1.1.1.18). Catalysed by myo-inositol 2-dehydrogenase / D-chiro-inositol 1-dehydrogenase: idhA (BURPS1710b_1836), BURPS1710b_1838.
- 2,4,6/3,5-Pentahydroxycyclohexanone <=> 3D-3,5/4-Trihydroxycyclohexane-1,2-dione. 2,4,6/3,5-Pentahydroxycyclohexanone <=> 3D-3,5/4-Trihydroxycyclohexane-1,2-dione + H2O (R02782, EC 4.2.1.44). Catalysed by inosose dehydratase: iolE (BURPS1710b_1829).
- 3D-3,5/4-Trihydroxycyclohexane-1,2-dione <=> 5-Deoxy-D-glucuronate. 3D-3,5/4-Trihydroxycyclohexane-1,2-dione + H2O <=> 5-Deoxy-D-glucuronate (R08603, EC 3.7.1.22). Catalysed by 3D-(3,5/4)-trihydroxycyclohexane-1,2-dione acylhydrolase (decyclizing): BURPS1710b_1830.
- 5-Deoxy-D-glucuronate <=> 2-Deoxy-5-keto-D-gluconic acid (R08503, EC 5.3.1.30). Catalysed by 5-deoxy-glucuronate isomerase: iolB (BURPS1710b_1828).
- 2-Deoxy-5-keto-D-gluconic acid <=> 2-Deoxy-5-keto-D-gluconic acid 6-phosphate. 2-Deoxy-5-keto-D-gluconic acid + ATP <=> 2-Deoxy-5-keto-D-gluconic acid 6-phosphate + ADP (R05661, EC 2.7.1.92). Catalysed by 5-dehydro-2-deoxygluconokinase: iolC (BURPS1710b_1831).
- Benzoyl phosphate <=> Benzoate. Benzoyl phosphate + H2O <=> Benzoate + Orthophosphate (R01421, EC 3.6.1.7). Catalysed by acylphosphatase: BURPS1710b_A1279.
- Cholesterol <=> Cholest-4-en-3-one. Cholesterol + Oxygen <=> Cholest-4-en-3-one + Hydrogen peroxide (R01459, EC 1.1.3.6). Catalysed by cholesterol oxidase: BURPS1710b_A1417.
- Pyridoxamine <=> Pyridoxal. Pyridoxamine + H2O + Oxygen <=> Pyridoxal + Ammonia + Hydrogen peroxide (R01710, EC 1.4.3.5). Catalysed by pyridoxamine 5'-phosphate oxidase: pdxH (BURPS1710b_1061).
- Pyridoxine <=> Pyridoxal. Pyridoxine + Oxygen <=> Pyridoxal + Hydrogen peroxide (R01711, EC 1.4.3.5). Catalysed by pyridoxamine 5'-phosphate oxidase: pdxH.
- L-Homoserine <=> O-Phospho-L-homoserine. ATP + L-Homoserine <=> ADP + O-Phospho-L-homoserine (R01771, EC 2.7.1.39). Catalysed by homoserine kinase type II: thrB (BURPS1710b_A0859).
- O-Phospho-L-homoserine <=> L-Threonine. O-Phospho-L-homoserine + H2O <=> L-Threonine + Orthophosphate (R01466, EC 4.2.3.1). Catalysed by threonine synthase: thrC (BURPS1710b_2395).
- L-Threonine <=> Glycine. L-Threonine <=> Glycine + Acetaldehyde (R00751, EC 4.1.2.48). Catalysed by threonine aldolase: BURPS1710b_2159, ltaE (BURPS1710b_A1771).
- L-Homoserine <=> L-Aspartate 4-semialdehyde. L-Homoserine + NAD+ <=> L-Aspartate 4-semialdehyde + NADH + H+ (R01773, EC 1.1.1.3). Catalysed by homoserine dehydrogenase: hom (BURPS1710b_2396).
- L-Homoserine <=> L-Aspartate 4-semialdehyde. L-Homoserine + NADP+ <=> L-Aspartate 4-semialdehyde + NADPH + H+ (R01775, EC 1.1.1.3). Catalysed by homoserine dehydrogenase: hom.
- L-Homoserine <=> O-Succinyl-L-homoserine. Succinyl-CoA + L-Homoserine <=> CoA + O-Succinyl-L-homoserine (R01777, EC 2.3.1.46). Catalysed by homoserine O-acetyltransferase/O-succinyltransferase: metX (BURPS1710b_0377).
- 2,4-Diketo-3-deoxy-L-fuconate <=> (S)-Lactate. 2,4-Diketo-3-deoxy-L-fuconate + H2O <=> (S)-Lactate + Pyruvate (R10691, EC 3.7.1.26). Catalysed by 2,4-didehydro-3-deoxy-L-rhamnonate hydrolase: mhpD2 (BURPS1710b_A1231), mhpD2 (BURPS1710b_A2377).
- D-Mannonate <=> D-Fructuronate. D-Mannonate + NAD+ <=> D-Fructuronate + NADH + H+ (R02454, EC 1.1.1.57). Catalysed by fructuronate reductase: BURPS1710b_A0508.
- epsilon-Caprolactone <=> 6-Hydroxyhexanoic acid. epsilon-Caprolactone + H2O <=> 6-Hydroxyhexanoic acid (R03751, EC 3.1.1.17). Catalysed by gluconolactonase: BURPS1710b_A1542.
- N-Succinyl-LL-2,6-diaminoheptanedioate <=> LL-2,6-Diaminoheptanedioate. N-Succinyl-LL-2,6-diaminoheptanedioate + H2O <=> Succinate + LL-2,6-Diaminoheptanedioate (R02734, EC 3.5.1.18). Catalysed by succinyl-diaminopimelate desuccinylase: dapE (BURPS1710b_2596).
- meso-2,6-Diaminoheptanedioate <=> L-Lysine. meso-2,6-Diaminoheptanedioate <=> L-Lysine + CO2 (R00451, EC 4.1.1.20). Catalysed by diaminopimelate decarboxylase: lysA (BURPS1710b_0709), lysA (BURPS1710b_3737), BURPS1710b_A1853.
- 4-Hydroxy-3-methoxy-benzaldehyde <=> Vanillate. 4-Hydroxy-3-methoxy-benzaldehyde + NAD+ + H2O <=> Vanillate + NADH + H+ (R05699, EC 1.2.1.67). Catalysed by vanillin dehydrogenase: vdh (BURPS1710b_A2362).
- L-Fuculose 1-phosphate <=> (S)-Lactaldehyde + Glycerone phosphate. L-Fuculose 1-phosphate <=> Glycerone phosphate + (S)-Lactaldehyde (R02262, EC 4.1.2.17). Catalysed by L-fuculose-phosphate aldolase: BURPS1710b_1161.
- 2-Carboxy-2,5-dihydro-5-oxofuran-2-acetate <=> 3-Carboxy-cis,cis-muconate (R03307, EC 5.5.1.2). Catalysed by 3-carboxy-cis,cis-muconate cycloisomerase: pcaB (BURPS1710b_A1555).
- 2-Carboxy-2,5-dihydro-5-oxofuran-2-acetate <=> 2-Oxo-2,3-dihydrofuran-5-acetate. 2-Carboxy-2,5-dihydro-5-oxofuran-2-acetate <=> 2-Oxo-2,3-dihydrofuran-5-acetate + CO2 (R03470, EC 4.1.1.44). Catalysed by 4-carboxymuconolactone decarboxylase: BURPS1710b_2385, pcaC (BURPS1710b_A1482), pcaC (BURPS1710b_A1557), pcaC (BURPS1710b_A2542).
- D-Allose 6-phosphate <=> D-Allulose 6-phosphate (R09030, EC 5.3.1.6). Catalysed by ribose 5-phosphate isomerase B: rpiB.
- Geranoyl-CoA <=> 3-(4-Methylpent-3-en-1-yl)pent-2-enedioyl-CoA. ATP + Geranoyl-CoA + HCO3- <=> ADP + Orthophosphate + 3-(4-Methylpent-3-en-1-yl)pent-2-enedioyl-CoA (R03494, EC 6.4.1.5). Catalysed by geranyl-CoA carboxylase alpha subunit: BURPS1710b_A1152; geranyl-CoA carboxylase beta subunit: BURPS1710b_A1149.
- 3-(4-Methylpent-3-en-1-yl)pent-2-enedioyl-CoA <=> 3-Hydroxy-3-(4-methylpent-3-en-1-yl)glutaryl-CoA. 3-Hydroxy-3-(4-methylpent-3-en-1-yl)glutaryl-CoA <=> 3-(4-Methylpent-3-en-1-yl)pent-2-enedioyl-CoA + H2O (R03493, EC 4.2.1.57). Catalysed by isohexenylglutaconyl-CoA hydratase: BURPS1710b_A1151.
- 3-Hydroxy-3-(4-methylpent-3-en-1-yl)glutaryl-CoA <=> 7-Methyl-3-oxo-6-octenoyl-CoA. 3-Hydroxy-3-(4-methylpent-3-en-1-yl)glutaryl-CoA <=> 7-Methyl-3-oxo-6-octenoyl-CoA + Acetate (R08090, EC 4.1.3.4). Catalysed by hydroxymethylglutaryl-CoA lyase: BURPS1710b_0543.
- 7-Methyl-3-oxo-6-octenoyl-CoA <=> 5-Methylhex-4-enoyl-CoA + Acetyl-CoA. 7-Methyl-3-oxo-6-octenoyl-CoA + CoA <=> 5-Methylhex-4-enoyl-CoA + Acetyl-CoA (R08091, EC 2.3.1.16). Catalysed by acetyl-CoA acyltransferase: atoB-2, fadA.
- (2E)-5-Methylhexa-2,4-dienoyl-CoA <=> 3-Hydroxy-5-methylhex-4-enoyl-CoA. (2E)-5-Methylhexa-2,4-dienoyl-CoA + H2O <=> 3-Hydroxy-5-methylhex-4-enoyl-CoA (R08093, EC 4.2.1.17). Catalysed by enoyl-CoA hydratase: paaF; 3-hydroxyacyl-CoA dehydrogenase / enoyl-CoA hydratase / 3-hydroxybutyryl-CoA epimerase: fadB.
- 3-Hydroxy-5-methylhex-4-enoyl-CoA <=> 5-Methyl-3-oxo-4-hexenoyl-CoA. 3-Hydroxy-5-methylhex-4-enoyl-CoA + NAD+ <=> 5-Methyl-3-oxo-4-hexenoyl-CoA + NADH + H+ (R08094, EC 1.1.1.35). Catalysed by 3-hydroxyacyl-CoA dehydrogenase / enoyl-CoA hydratase / 3-hydroxybutyryl-CoA epimerase: fadB.
- 5-Methyl-3-oxo-4-hexenoyl-CoA <=> 3-Methylcrotonyl-CoA. 5-Methyl-3-oxo-4-hexenoyl-CoA + CoA <=> 3-Methylcrotonyl-CoA + Acetyl-CoA (R08095, EC 2.3.1.16). Catalysed by acetyl-CoA acyltransferase: atoB-2, fadA.
- 4-Hydroxyphenylglyoxylate <=> 4-Hydroxybenzaldehyde. 4-Hydroxyphenylglyoxylate <=> 4-Hydroxybenzaldehyde + CO2 (R02672, EC 4.1.1.7). Catalysed by benzoylformate decarboxylase: mdlC (BURPS1710b_1048).
- 2-Aminoethylphosphonate <=> Phosphonoacetaldehyde. 2-Aminoethylphosphonate + Pyruvate <=> Phosphonoacetaldehyde + L-Alanine (R04152, EC 2.6.1.37). Catalysed by 2-aminoethylphosphonate-pyruvate transaminase: phnW (BURPS1710b_A1899), phnW (BURPS1710b_A2063).
- O-Phospho-L-serine <=> 3-Phosphonooxypyruvate. O-Phospho-L-serine + 2-Oxoglutarate <=> 3-Phosphonooxypyruvate + L-Glutamate (R04173, EC 2.6.1.52). Catalysed by phosphoserine aminotransferase: serC-2 (BURPS1710b_2651), serC (BURPS1710b_2998).
- 2,3,4,5-Tetrahydrodipicolinate <=> (2S,4S)-4-Hydroxy-2,3,4,5-tetrahydrodipicolinate. 2,3,4,5-Tetrahydrodipicolinate + NAD+ + H2O <=> (2S,4S)-4-Hydroxy-2,3,4,5-tetrahydrodipicolinate + NADH + H+ (R04198, EC 1.17.1.8). Catalysed by 4-hydroxy-tetrahydrodipicolinate reductase: dapB (BURPS1710b_3455).
- 2,3,4,5-Tetrahydrodipicolinate <=> (2S,4S)-4-Hydroxy-2,3,4,5-tetrahydrodipicolinate. 2,3,4,5-Tetrahydrodipicolinate + NADP+ + H2O <=> (2S,4S)-4-Hydroxy-2,3,4,5-tetrahydrodipicolinate + NADPH + H+ (R04199, EC 1.17.1.8). Catalysed by 4-hydroxy-tetrahydrodipicolinate reductase: dapB.
- 3-Chloro-cis,cis-muconate <=> Protoanemonin. 3-Chloro-cis,cis-muconate <=> Protoanemonin + Hydrochloric acid + CO2 (R05390, EC 5.5.1.1). Catalysed by muconate cycloisomerase: catB.
- Protoanemonin <=> cis-Acetylacrylate. Protoanemonin + H2O <=> cis-Acetylacrylate (R05510, EC 3.1.1.45). Catalysed by carboxymethylenebutenolidase: BURPS1710b_A0848.
- 2,3,4,5-Tetrahydrodipicolinate <=> N-Succinyl-2-L-amino-6-oxoheptanedioate. Succinyl-CoA + 2,3,4,5-Tetrahydrodipicolinate + H2O <=> CoA + N-Succinyl-2-L-amino-6-oxoheptanedioate (R04365, EC 2.3.1.117). Catalysed by 2,3,4,5-tetrahydropyridine-2,6-dicarboxylate N-succinyltransferase: dapD (BURPS1710b_2594).
- N-Succinyl-LL-2,6-diaminoheptanedioate <=> N-Succinyl-2-L-amino-6-oxoheptanedioate. N-Succinyl-LL-2,6-diaminoheptanedioate + 2-Oxoglutarate <=> N-Succinyl-2-L-amino-6-oxoheptanedioate + L-Glutamate (R04475, EC 2.6.1.17). Catalysed by acetylornithine/N-succinyldiaminopimelate aminotransferase: argD (BURPS1710b_1150).
- cis-4-Carboxymethylenebut-2-en-4-olide <=> 2-Maleylacetate. cis-4-Carboxymethylenebut-2-en-4-olide + H2O <=> 2-Maleylacetate (R03893, EC 3.1.1.45). Catalysed by carboxymethylenebutenolidase: BURPS1710b_A0848.
- Chloroacetaldehyde <=> Chloroacetic acid. Chloroacetaldehyde + NAD+ + H2O <=> Chloroacetic acid + NADH + H+ (R05286, EC 1.2.1.3). Catalysed by aldehyde dehydrogenase (NAD+): BURPS1710b_1235, aldA.
- Chloroacetic acid <=> Glycolate. Chloroacetic acid + H2O <=> Glycolate + Hydrochloric acid (R05287, EC 3.8.1.2, 3.8.1.3). Catalysed by 2-haloacid dehalogenase: dehII (BURPS1710b_2616), dehII (BURPS1710b_A0962); haloacetate dehalogenase: dehH (BURPS1710b_0537).
- 4-Methylmuconolactone <=> 3-Methyl-cis,cis-hexadienedioate (R05300, EC 5.5.1.1). Catalysed by muconate cycloisomerase: catB.
- trans-3-Chloro-2-propene-1-ol <=> trans-3-Chloroallyl aldehyde. trans-3-Chloro-2-propene-1-ol + NAD+ <=> trans-3-Chloroallyl aldehyde + NADH + H+ (R05233, EC 1.1.1.1). Catalysed by S-(hydroxymethyl)glutathione dehydrogenase / alcohol dehydrogenase: flhA; alcohol dehydrogenase, propanol-preferring: BURPS1710b_A1018, adhA; alcohol dehydrogenase: eutG.
- trans-3-Chloroallyl aldehyde <=> trans-3-Chloroacrylic acid. trans-3-Chloroallyl aldehyde + H2O <=> trans-3-Chloroacrylic acid + 2 H+ (R05237, EC 1.2.1.3). Catalysed by aldehyde dehydrogenase (NAD+): BURPS1710b_1235, aldA.
- cis-3-Chloro-2-propene-1-ol <=> cis-3-Chloroallyl aldehyde. cis-3-Chloro-2-propene-1-ol + NAD+ <=> cis-3-Chloroallyl aldehyde + NADH + H+ (R05234, EC 1.1.1.1). Catalysed by S-(hydroxymethyl)glutathione dehydrogenase / alcohol dehydrogenase: flhA; alcohol dehydrogenase, propanol-preferring: BURPS1710b_A1018, adhA; alcohol dehydrogenase: eutG.
- cis-3-Chloroallyl aldehyde <=> cis-3-Chloroacrylic acid. cis-3-Chloroallyl aldehyde + H2O <=> cis-3-Chloroacrylic acid + 2 H+ (R05238, EC 1.2.1.3). Catalysed by aldehyde dehydrogenase (NAD+): BURPS1710b_1235, aldA.
- Phenylacetaldehyde <=> Phenylacetic acid. Phenylacetaldehyde + NAD+ + H2O <=> Phenylacetic acid + NADH + H+ (R02536, EC 1.2.1.39). Catalysed by phenylacetaldehyde dehydrogenase: BURPS1710b_0272, feaB (BURPS1710b_A2466).
- Benzoylacetyl-CoA <=> Benzoyl-CoA. Benzoylacetyl-CoA + CoA <=> Benzoyl-CoA + Acetyl-CoA (R05506, EC 2.3.1.16). Catalysed by acetyl-CoA acyltransferase: atoB-2, fadA.
- 3-(3-Hydroxyphenyl)propanoic acid <=> 3-(2,3-Dihydroxyphenyl)propanoate. 3-(3-Hydroxyphenyl)propanoic acid + Oxygen + NADH + H+ <=> 3-(2,3-Dihydroxyphenyl)propanoate + H2O + NAD+ (R06786, EC 1.14.13.127). Catalysed by 3-(3-hydroxy-phenyl)propionate hydroxylase: BURPS1710b_3231.
- Phenylpropanoate <=> cis-3-(Carboxy-ethyl)-3,5-cyclo-hexadiene-1,2-diol. Phenylpropanoate + Oxygen + NADH + H+ <=> cis-3-(Carboxy-ethyl)-3,5-cyclo-hexadiene-1,2-diol + NAD+ (R06782, EC 1.14.12.19). Catalysed by 3-phenylpropionate/trans-cinnamate dioxygenase ferredoxin reductase component: mopA; 3-phenylpropionate/trans-cinnamate dioxygenase ferredoxin component: hcaA12.
- 4-Chlorocatechol <=> 3-Chloro-cis,cis-muconate. 4-Chlorocatechol + Oxygen <=> 3-Chloro-cis,cis-muconate (R04258, EC 1.13.11.1). Catalysed by catechol 1,2-dioxygenase: catA.
- cis-2-Chloro-4-carboxymethylenebut-2-en-1,4-olide <=> 2-Chloromaleylacetate. cis-2-Chloro-4-carboxymethylenebut-2-en-1,4-olide + H2O <=> 2-Chloromaleylacetate (R05511, EC 3.1.1.45). Catalysed by carboxymethylenebutenolidase: BURPS1710b_A0848.
- trans-4-Carboxymethylenebut-2-en-4-olide <=> 2-Maleylacetate. trans-4-Carboxymethylenebut-2-en-4-olide + H2O <=> 2-Maleylacetate (R06838, EC 3.1.1.45). Catalysed by carboxymethylenebutenolidase: BURPS1710b_A0848.
- D-Mannonate <=> 2-Dehydro-3-deoxy-D-gluconate. D-Mannonate <=> 2-Dehydro-3-deoxy-D-gluconate + H2O (R05606, EC 4.2.1.8). Catalysed by mannonate dehydratase: rspA (BURPS1710b_A0510).
- Ferulate <=> Feruloyl-CoA. Ferulate + CoA + ATP <=> Feruloyl-CoA + Products of ATP breakdown (R05744, EC 6.2.1.34). Catalysed by trans-feruloyl-CoA synthase: fcs (BURPS1710b_A2363).
- N-Cyclohexylformamide <=> Cyclohexyl isocyanide. N-Cyclohexylformamide <=> Cyclohexyl isocyanide + H2O (R05771, EC 4.2.1.103). Catalysed by cyclohexyl-isocyanide hydratase: BURPS1710b_A0954.
- 2,5-Dichloro-carboxymethylenebut-2-en-4-olide <=> 2,5-Dichloro-4-oxohex-2-enedioate. 2,5-Dichloro-carboxymethylenebut-2-en-4-olide + H2O <=> 2,5-Dichloro-4-oxohex-2-enedioate (R06835, EC 3.1.1.45). Catalysed by carboxymethylenebutenolidase: BURPS1710b_A0848.
- 4-Hydroxyphenacyl alcohol <=> 4-Hydroxybenzoate. 4-Hydroxyphenacyl alcohol + Oxygen <=> 4-Hydroxybenzoate + Formate (R01305, EC 1.13.11.41). Catalysed by 2,4'-dihydroxyacetophenone dioxygenase: BURPS1710b_A2315.
- 1-Hydroxymethylnaphthalene <=> 1-Naphthaldehyde. 1-Hydroxymethylnaphthalene + NAD+ <=> 1-Naphthaldehyde + NADH + H+ (R06917, EC 1.1.1.1). Catalysed by S-(hydroxymethyl)glutathione dehydrogenase / alcohol dehydrogenase: flhA; alcohol dehydrogenase, propanol-preferring: BURPS1710b_A1018, adhA; alcohol dehydrogenase: eutG.
- (2-Naphthyl)methanol <=> 2-Naphthaldehyde. (2-Naphthyl)methanol + NAD+ <=> 2-Naphthaldehyde + NADH + H+ (R06927, EC 1.1.1.1). Catalysed by S-(hydroxymethyl)glutathione dehydrogenase / alcohol dehydrogenase: flhA; alcohol dehydrogenase, propanol-preferring: BURPS1710b_A1018, adhA; alcohol dehydrogenase: eutG.
- 2-Phenylacetamide <=> Phenylacetic acid. 2-Phenylacetamide + H2O <=> Phenylacetic acid + Ammonia (R02540, EC 3.5.1.4). Catalysed by amidase: nylA, BURPS1710b_1403, gatAX, BURPS1710b_A2509.
- alpha-Oxo-benzeneacetic acid <=> Benzaldehyde. alpha-Oxo-benzeneacetic acid <=> Benzaldehyde + CO2 (R01764, EC 4.1.1.7). Catalysed by benzoylformate decarboxylase: mdlC.
- Thiobenzamide <=> Thiobenzamide S-oxide. Thiobenzamide + Oxygen + NADPH + H+ <=> Thiobenzamide S-oxide + NADP+ + H2O (R07836, EC 1.14.13.-). Catalysed by monooxygenase: ethA (BURPS1710b_A1075).
- Thiobenzamide S-oxide <=> Thiobenzamide S,S-dioxide. Thiobenzamide S-oxide + NADPH + H+ + Oxygen <=> Thiobenzamide S,S-dioxide + NADP+ + H2O (R07837, EC 1.14.13.-). Catalysed by monooxygenase: ethA.
- Benzamide <=> Benzoate. Benzamide + H2O <=> Benzoate + Ammonia (R05590, EC 3.5.1.4). Catalysed by amidase: nylA, BURPS1710b_1403, gatAX, BURPS1710b_A2509.
- Links (R)-(+)-Citronellal and Citronellate. (R)-(+)-Citronellal + NAD+ + H2O <=> Citronellate + NADH + H+ (R08087, EC 1.2.1.-). Catalysed by citronellol/citronellal dehydrogenase: BURPS1710b_A1148.
- Citronellyl-CoA <=> Geranoyl-CoA. Citronellyl-CoA + Acceptor <=> Geranoyl-CoA + Reduced acceptor (R08089, EC 1.3.99.-). Catalysed by citronellyl-CoA dehydrogenase: BURPS1710b_A1150.
- Links (S)-(-)-Citronellal and Citronellate. (S)-(-)-Citronellal + NAD+ + H2O <=> Citronellate + NADH + H+ (R08096, EC 1.2.1.-). Catalysed by citronellol/citronellal dehydrogenase: BURPS1710b_A1148.
- 2-Fluorobenzoate <=> 2-Fluorocyclohexadiene-cis,cis-1,2-diol-1-carboxylate. 2-Fluorobenzoate + NADH + H+ + Oxygen <=> 2-Fluorocyclohexadiene-cis,cis-1,2-diol-1-carboxylate + NAD+ (R08100, EC 1.14.12.10). Catalysed by benzoate/toluate 1,2-dioxygenase reductase component: benC.
- 2-Fluorobenzoate <=> 6-Fluorocyclohexadiene-cis,cis-1,2-diol-1-carboxylate. 2-Fluorobenzoate + NADH + H+ + Oxygen <=> 6-Fluorocyclohexadiene-cis,cis-1,2-diol-1-carboxylate + NAD+ (R08101, EC 1.14.12.10). Catalysed by benzoate/toluate 1,2-dioxygenase reductase component: benC.
- 3-Fluorocatechol <=> 2-Fluoro-cis,cis-muconate. 3-Fluorocatechol + Oxygen <=> 2-Fluoro-cis,cis-muconate (R08114, EC 1.13.11.1). Catalysed by catechol 1,2-dioxygenase: catA.
- 5-Fluoromuconolactone <=> 2-Maleylacetate. 5-Fluoromuconolactone + H2O <=> 2-Maleylacetate + Hydrofluoric acid (R08120, EC 3.1.1.45). Catalysed by carboxymethylenebutenolidase: BURPS1710b_A0848.
- 4-Fluorocatechol <=> 3-Fluoro-cis,cis-muconate. 4-Fluorocatechol + Oxygen <=> 3-Fluoro-cis,cis-muconate (R08115, EC 1.13.11.1). Catalysed by catechol 1,2-dioxygenase: catA.
- 3-Fluoro-cis,cis-muconate <=> 4-Fluoromuconolactone (R08116, EC 5.5.1.1). Catalysed by muconate cycloisomerase: catB.
- 4-Fluoromuconolactone <=> 2-Maleylacetate. 4-Fluoromuconolactone + H2O <=> 2-Maleylacetate + Hydrofluoric acid (R08121, EC 3.1.1.45). Catalysed by carboxymethylenebutenolidase: BURPS1710b_A0848.
- 3-Fluorobenzoate <=> 3-Fluorocyclohexadiene-cis,cis-1,2-diol-1-carboxylate. 3-Fluorobenzoate + NADH + Oxygen + H+ <=> 3-Fluorocyclohexadiene-cis,cis-1,2-diol-1-carboxylate + NAD+ (R08108, EC 1.14.12.10). Catalysed by benzoate/toluate 1,2-dioxygenase reductase component: benC.
- 3-Fluorocyclohexadiene-cis,cis-1,2-diol-1-carboxylate <=> 3-Fluorocatechol. 3-Fluorocyclohexadiene-cis,cis-1,2-diol-1-carboxylate + NAD+ <=> 3-Fluorocatechol + NADH + CO2 + H+ (R08111, EC 1.3.1.25). Catalysed by dihydroxycyclohexadiene carboxylate dehydrogenase: benD.
- 3-Fluorobenzoate <=> 5-Fluorocyclohexadiene-cis,cis-1,2-diol-1-carboxylate. 3-Fluorobenzoate + NADH + H+ + Oxygen <=> 5-Fluorocyclohexadiene-cis,cis-1,2-diol-1-carboxylate + NAD+ (R08109, EC 1.14.12.10). Catalysed by benzoate/toluate 1,2-dioxygenase reductase component: benC.
- 5-Fluorocyclohexadiene-cis,cis-1,2-diol-1-carboxylate <=> 4-Fluorocatechol. 5-Fluorocyclohexadiene-cis,cis-1,2-diol-1-carboxylate + NAD+ <=> 4-Fluorocatechol + NADH + CO2 + H+ (R08112, EC 1.3.1.25). Catalysed by dihydroxycyclohexadiene carboxylate dehydrogenase: benD.
- 4-Fluorobenzoate <=> 4-Fluorocyclohexadiene-cis,cis-1,2-diol-1-carboxylate. 4-Fluorobenzoate + NADH + H+ + Oxygen <=> 4-Fluorocyclohexadiene-cis,cis-1,2-diol-1-carboxylate + NAD+ (R08110, EC 1.14.12.10). Catalysed by benzoate/toluate 1,2-dioxygenase reductase component: benC.
- 4-Fluorocyclohexadiene-cis,cis-1,2-diol-1-carboxylate <=> 4-Fluorocatechol. 4-Fluorocyclohexadiene-cis,cis-1,2-diol-1-carboxylate + NAD+ <=> 4-Fluorocatechol + NADH + CO2 + H+ (R08113, EC 1.3.1.25). Catalysed by dihydroxycyclohexadiene carboxylate dehydrogenase: benD.
- L-Fucono-1,5-lactone <=> L-Fuconate. L-Fucono-1,5-lactone + H2O <=> L-Fuconate (R10689, EC 3.1.1.120). Catalysed by L-fucono-1,5-lactonase: BURPS1710b_A2374.
- 2-Dehydro-3-deoxy-L-fuconate <=> 2,4-Diketo-3-deoxy-L-fuconate. 2-Dehydro-3-deoxy-L-fuconate + NAD+ <=> 2,4-Diketo-3-deoxy-L-fuconate + NADH + H+ (R10690, EC 1.1.1.434). Catalysed by 2-dehydro-3-deoxy-L-fuconate 4-dehydrogenase: ucpA (BURPS1710b_A2375).
- Tetrachlorocatechol <=> Tetrachloro-cis,cis-muconate. Tetrachlorocatechol + Oxygen <=> Tetrachloro-cis,cis-muconate (R09134, EC 1.13.11.1). Catalysed by catechol 1,2-dioxygenase: catA.
- 2,3,5-Trichlorodienelactone <=> 2,3,5-Trichloromaleylacetate. 2,3,5-Trichlorodienelactone + H2O <=> 2,3,5-Trichloromaleylacetate (R09136, EC 3.1.1.45). Catalysed by carboxymethylenebutenolidase: BURPS1710b_A0848.
- 3-Chloro-2-methyldienelactone <=> 3-Chloro-2-methylmaleylacetate. 3-Chloro-2-methyldienelactone + H2O <=> 3-Chloro-2-methylmaleylacetate (R09220, EC 3.1.1.45). Catalysed by carboxymethylenebutenolidase: BURPS1710b_A0848.
- 2-Chloro-5-methyl-cis-dienelactone <=> 2-Chloro-5-methylmaleylacetate. 2-Chloro-5-methyl-cis-dienelactone + H2O <=> 2-Chloro-5-methylmaleylacetate (R09222, EC 3.1.1.45). Catalysed by carboxymethylenebutenolidase: BURPS1710b_A0848.
- 1D-chiro-Inositol <=> 1-Keto-D-chiro-inositol. 1D-chiro-Inositol + NAD+ <=> 1-Keto-D-chiro-inositol + NADH + H+ (R09951, EC 1.1.1.369). Catalysed by myo-inositol 2-dehydrogenase / D-chiro-inositol 1-dehydrogenase: idhA, BURPS1710b_1838.
- Links beta-Citronellol and (R)-(+)-Citronellal. beta-Citronellol + NAD+ <=> (R)-(+)-Citronellal + NADH + H+ (R10125, EC 1.1.1.-). Catalysed by citronellol/citronellal dehydrogenase: BURPS1710b_A1148.
- Links (-)-Citronellol and (S)-(-)-Citronellal. (-)-Citronellol + NAD+ <=> (S)-(-)-Citronellal + NADH + H+ (R10126, EC 1.1.1.-). Catalysed by citronellol/citronellal dehydrogenase: BURPS1710b_A1148.
- Methanesulfonic acid <=> Sulfite. Methanesulfonic acid + Reduced FMN + Oxygen <=> FMN + Sulfite + H2O + Formaldehyde (R10206, EC 1.14.14.34, 1.14.14.5). Catalysed by FMN reductase: BURPS1710b_A0451; alkanesulfonate monooxygenase: ssuD (BURPS1710b_1989).
- beta-L-Fucopyranose <=> L-Fucono-1,5-lactone. beta-L-Fucopyranose + NADP+ <=> L-Fucono-1,5-lactone + NADPH + H+ (R13105, EC 1.1.1.435). Catalysed by L-fucose dehydrogenase: BURPS1710b_A2378.
- 3,24-Dioxocholest-4-en-26-oyl-CoA <=> 3-Oxochol-4-en-24-oyl-CoA. 3,24-Dioxocholest-4-en-26-oyl-CoA + CoA <=> 3-Oxochol-4-en-24-oyl-CoA + Propanoyl-CoA (R13467, EC 2.3.1.16). Catalysed by acetyl-CoA acyltransferase: atoB-2, fadA.
- 3,22-Dioxochol-4-en-24-oyl-CoA <=> 3-Oxopregnene-20-carboxyl-CoA. 3,22-Dioxochol-4-en-24-oyl-CoA + CoA <=> 3-Oxopregnene-20-carboxyl-CoA + Acetyl-CoA (R13471, EC 2.3.1.16). Catalysed by acetyl-CoA acyltransferase: atoB-2, fadA.
- 3-[(3aS,4S,5R,7aS)-5-Hydroxy-7a-methyl-1-oxooctahydro-1H-inden-4-yl]-3-oxopropanoyl-CoA <=> (3aS,4S,5R,7aS)-5-Hydroxy-7a-methyl-1-oxooctahydro-1H-indene-4-carboxyl-CoA + Acetyl-CoA. 3-[(3aS,4S,5R,7aS)-5-Hydroxy-7a-methyl-1-oxooctahydro-1H-inden-4-yl]-3-oxopropanoyl-CoA + CoA <=> (3aS,4S,5R,7aS)-5-Hydroxy-7a-methyl-1-oxooctahydro-1H-indene-4-carboxyl-CoA + Acetyl-CoA (R13479, EC 2.3.1.16). Catalysed by acetyl-CoA acyltransferase: atoB-2, fadA.
- 9-Carboxy-6-methyl-3,7-dioxononanoyl-CoA <=> 7-Carboxy-4-methyl-5-oxoheptanoyl-CoA. 9-Carboxy-6-methyl-3,7-dioxononanoyl-CoA + CoA <=> 7-Carboxy-4-methyl-5-oxoheptanoyl-CoA + Acetyl-CoA (R13483, EC 2.3.1.16). Catalysed by acetyl-CoA acyltransferase: atoB-2, fadA.

Other genes on the map
- BURPS1710b_0288: alpha-methylacyl-CoA racemase [K01796; EC 5.1.99.4]
- fdx (BURPS1710b_2727): ferredoxin, 2Fe-2S type, ISC system [K04755]
- BURPS1710b_A2187: luciferase-like monooxygenase [K17228; EC 1.14.14.35]
- ech (BURPS1710b_A2361): enoyl-CoA hydratase/isomerase family protein [K18383; EC 4.1.2.61]
- BURPS1710b_A0889: Uncharacterized conserved protein [K26933; EC 4.2.99.25]

This pathway is Microbial metabolism in diverse environments - Burkholderia pseudomallei 1710b.
KEGG pathway bpm01120

Modules complete in this genome
- Pentose phosphate pathway (Pentose phosphate cycle) (M00004)
- Pentose phosphate pathway, oxidative phase, glucose-6P => ribulose-5P (M00006)
- Pentose phosphate pathway, non-oxidative phase, fructose-6P => ribose-5P (M00007)
- Entner-Doudoroff pathway, glucose-6P => glyceraldehyde-3P + pyruvate (M00008)
- Assimilatory sulfate reduction, sulfate => H2S (M00176)
- Homoprotocatechuate degradation, homoprotocatechuate => 2-oxohept-3-enedioate (M00533)
- Assimilatory nitrate reduction, nitrate => ammonia (M00531)
- Dissimilatory nitrate reduction, nitrate => ammonia (M00530)
- Anthranilate degradation, anthranilate => catechol (M00637)
- Catechol ortho-cleavage, catechol => 3-oxoadipate (M00568)
- Phosphate acetyltransferase-acetate kinase pathway, acetyl-CoA => acetate (M00579)
- CAM (Crassulacean acid metabolism), dark (M00168)
- Methylcitrate cycle (M00982)

Related pathways
- Glycolysis / Gluconeogenesis; Citrate cycle (TCA cycle); Pentose phosphate pathway; Fructose and mannose metabolism; Ascorbate and aldarate metabolism; Purine metabolism; Glycine, serine and threonine metabolism; Lysine biosynthesis; Lysine degradation; Tyrosine metabolism; Phenylalanine metabolism; Chlorocyclohexane and chlorobenzene degradation; Benzoate degradation; Fluorobenzoate degradation; Phosphonate and phosphinate metabolism; Inositol phosphate metabolism; Pyruvate metabolism; Dioxin degradation; Xylene degradation; Toluene degradation; Chloroalkane and chloroalkene degradation; Naphthalene degradation; Aminobenzoate degradation; Glyoxylate and dicarboxylate metabolism; Styrene degradation; Methane metabolism; Carbon fixation in photosynthetic organisms; Vitamin B6 metabolism; Nicotinate and nicotinamide metabolism; Atrazine degradation; Limonene degradation; Pinene, camphor and geraniol degradation; Nitrogen metabolism; Sulfur metabolism; Caprolactam degradation; Steroid degradation
